Alternate Carbon Metabolism in an organism or community that the file does not name
Subsystem of SRR9275506.asm1 (Gibbons-Lab/2021_microbiome_course_data), a genome-scale metabolic model of an organism or community that the file does not name. It holds 98 reactions and 64 genes.
The model file names no subsystems; reactions are grouped by the subsystem or pathway that their identifiers have in BiGG, VMH, KEGG or MetaCyc, so a group may be only a fragment of its pathway.

1. S-Propane-1,2-diol facilitated transport
   (S)-Propane-1,2-diol [extracellular space] ⇌ (S)-Propane-1,2-diol [cytosol]
   Genes: k141_47_32

2. Lacaldehyde reductase (S-propane-1,2-diol forming), EC 1.1.1.77
   H+ + L-Lactaldehyde + NADH ⇌ (S)-Propane-1,2-diol + NAD+  (cytosol)
   Genes: k141_56_221

3. 2-dehydro-3-deoxy-D-arabinonate Aldolase
   2-dehydro-3-deoxy-D-arabinonate ⇌ Glycolaldehyde + Pyruvate  (cytosol)
   Genes: k141_12_8

4. 2-dehydro-D-gluconate reductase (NADH)
   2-Dehydro-D-gluconate + H+ + NADH → D-Gluconate + NAD+  (cytosol)
   Genes: k141_28_244

5. Gluconokinase, EC 2.7.1.12
   ATP + D-Gluconate → 6-Phospho-D-gluconate + ADP + H+  (cytosol)
   Genes: k141_56_28

6. Phosphogluconate phosphatase
   6-Phospho-D-gluconate + H2O → D-Gluconate + Phosphate  (cytosol)
   Genes: k141_28_184 or k141_50_25

7. 2-dehydro-D-gluconate reductase (NADPH), EC 1.1.1.215
   2-Dehydro-D-gluconate + H+ + NADPH → D-Gluconate + NADP+  (cytosol)
   Genes: k141_28_244

8. Alpha-amylase (periplasm)
   1,4-alpha-D-glucan → Maltohexaose  (periplasm)
   Genes: k141_50_52 or k141_9_1

9. Arbutin 6-phosphate glucohydrolase, EC 3.2.1.86
   Arbutin 6-phosphate + H2O → D-Glucose 6-phosphate + Hydroquinone  (cytosol)
   Genes: k141_58_97

10. Phosphoglucomutase, EC 5.4.2.2, 5.4.2.5, 5.4.2.8
   D-Glucose 1-phosphate ⇌ D-Glucose 6-phosphate  (cytosol)
   Genes: k141_12_5 or k141_28_184 or k141_50_25 or k141_56_193

11. N-acetylmuramate 6-phosphate hydrolase, EC 4.2.1.126
   N-acetylmuramate 6-phosphate + H2O → N-Acetyl-D-glucosamine 6-phosphate + D-Lactate  (cytosol)

12. N-acetylmannosamine 6-phosphate epimerase, EC 5.1.3.9
   N-Acetyl-D-mannosamine 6-phosphate ⇌ N-Acetyl-D-glucosamine 6-phosphate  (cytosol)

13. Adenosine hydrolase, EC 3.2.2.1, 3.2.2.7, 3.2.2.8
   Adenosine + H2O → Adenine + D-Ribose  (cytosol)
   Genes: k141_35_22

14. Ribokinase, EC 2.7.1.15
   ATP + D-Ribose → ADP + H+ + Alpha-D-Ribose 5-phosphate  (cytosol)
   Genes: k141_47_25

15. Phosphopentomutase, EC 5.4.2.2, 5.4.2.7
   Alpha-D-Ribose 1-phosphate ⇌ Alpha-D-Ribose 5-phosphate  (cytosol)
   Genes: k141_12_5 or k141_56_193

16. Ribose 5-phosphate phosphatase
   H2O + Alpha-D-Ribose 5-phosphate → Phosphate + D-Ribose  (cytosol)
   Genes: k141_28_184 or k141_35_217 or k141_56_284

17. Alcohol dehydrogenase (methanol), EC 1.1.1.244
   Methanol + NAD+ ⇌ Formaldehyde + H+ + NADH  (cytosol)
   Genes: k141_56_221

18. Alcohol dehydrogenase (glycerol), EC 1.1.1.21, 1.1.1.72
   D-Glyceraldehyde + H+ + NADH ⇌ Glycerol + NAD+  (cytosol)
   Genes: k141_56_147 or k141_56_221

19. Alcohol dehydrogenase (butanol), EC 1.1.1.-
   Butanol + NAD+ ⇌ Butanal + H+ + NADH  (cytosol)
   Genes: k141_56_147 or k141_56_221

20. Aldehyde dehydrogenase (butanal, NAD)
   Butanal + H2O + NAD+ → Butyrate (n-C4:0) + 2 H+ + NADH  (cytosol)

21. Acetyl-CoA:butyrate-CoA transferase, EC 2.8.3.8
   Acetyl-CoA + Butyrate (n-C4:0) → Acetate + Butanoyl-CoA  (cytosol)

22. Aldehyde dehydrogenase (phenylacetaldehyde, NAD), EC 1.2.1.39, 1.2.1.5
   H2O + NAD+ + Phenylacetaldehyde ⇌ 2 H+ + NADH + Phenylacetic acid  (cytosol)

23. N-acetyl-D-mannosamine kinase, EC 2.7.1.60
   N-Acetyl-D-mannosamine + ATP → N-Acetyl-D-mannosamine 6-phosphate + ADP + H+  (cytosol)
   Genes: k141_4_8 or k141_56_252 or k141_56_266

24. L-arabinose isomerase, EC 5.3.1.4, 5.3.1.5
   L-Arabinose ⇌ L-Ribulose  (cytosol)
   Genes: k141_47_88

25. L-ribulokinase (L-ribulose), EC 2.7.1.16
   ATP + L-Ribulose → ADP + H+ + L-Ribulose 5-phosphate  (cytosol)
   Genes: k141_47_86

26. L-ribulose-phosphate 4-epimerase, EC 5.1.3.4
   L-Ribulose 5-phosphate ⇌ D-Xylulose 5-phosphate  (cytosol)
   Genes: k141_33_19 or k141_47_87

27. L-ascorbate 6-phosphate lactonase, EC 3.1.1.-
   L-ascorbate-6-phosphate + H2O → 3-keto-L-gulonate-6-phosphate + H+  (cytosol)

28. 3-keto-L-gulonate 6-phosphate decarboxylase, EC 4.1.1.85
   3-keto-L-gulonate-6-phosphate + H+ → CO2 + L-Xylulose 5-phosphate  (cytosol)

29. L-xylulose 5-phosphate 3-epimerase, EC 5.-.-.-, 5.1.3.22
   L-Xylulose 5-phosphate → L-Ribulose 5-phosphate  (cytosol)

30. 6-phospho-beta-glucosidase
   6-Phospho-beta-D-glucosyl-(1,4)-D-glucose + H2O → D-Glucose 6-phosphate + D-Glucose  (cytosol)
   Genes: k141_46_37 or k141_58_97

31. Xylose isomerase, EC 5.3.1.5
   D-Glucose ⇌ D-Fructose  (cytosol)
   Genes: k141_56_240

32. Hexokinase (D-fructose:ATP), EC 2.7.1.1, 2.7.1.4
   ATP + D-Fructose → ADP + D-Fructose 6-phosphate + H+  (cytosol)
   Genes: k141_47_25 or k141_4_8

33. D-fructose 6-phosphate phosphatase
   D-Fructose 6-phosphate + H2O → D-Fructose + Phosphate  (cytosol)
   Genes: k141_28_184 or k141_35_217 or k141_56_284

34. Mannitol-1-phosphate 5-dehydrogenase, EC 1.1.1.17
   D-Mannitol 1-phosphate + NAD+ ⇌ D-Fructose 6-phosphate + H+ + NADH  (cytosol)

35. Mannose-6-phosphate isomerase, EC 5.3.1.8
   D-Mannose 6-phosphate ⇌ D-Fructose 6-phosphate  (cytosol)
   Genes: k141_33_60 or k141_33_98

36. Sorbitol-6-phosphate dehydrogenase, EC 1.1.1.140
   NAD+ + D-Sorbitol 6-phosphate ⇌ D-Fructose 6-phosphate + H+ + NADH  (cytosol)

37. 3,5-cyclic-nucleotide phosphodiesterase
   Cyclic diguanosine monophosphate + H2O → 5-Phosphoguanylyl(3->5)guanosine + H+  (cytosol)
   Genes: k141_47_99 or k141_57_40

38. Cytidine hydrolase, EC 3.2.2.3, 3.2.2.8
   Cytidine + H2O → Cytosine + D-Ribose  (cytosol)
   Genes: k141_35_22

39. Diacetylchitobiose-6-phosphate hydrolase
   Diacetylchitobiose-6-phosphate + H2O → N-Acetyl-D-glucosamine 6-phosphate + N-Acetyl-D-glucosamine  (cytosol)

40. 2,5-diketo-D-gluconate reductase
   2,5-diketo-D-gluconate + H+ + NADPH → 2-Dehydro-L-gulonate + NADP+  (cytosol)
   Genes: k141_35_45 or k141_47_97

41. 2-dehydro-L-gulonate reductase (NADH)
   2-Dehydro-L-gulonate + H+ + NADH → L-Idonate + NAD+  (cytosol)
   Genes: k141_28_244

42. L-idonate 5-dehydrogenase, EC 1.1.1.264, 1.1.1.366
   5-Dehydro-D-gluconate + H+ + NADH ⇌ L-Idonate + NAD+  (cytosol)

43. 2-dehydro-L-gulonate reductase (NADPH)
   2-Dehydro-L-gulonate + H+ + NADPH → L-Idonate + NADP+  (cytosol)
   Genes: k141_28_244

44. 2,5-diketo-D-gluconate reductase (NADH)
   2,5-diketo-D-gluconate + H+ + NADH → 5-Dehydro-D-gluconate + NAD+  (cytosol)
   Genes: k141_28_244

45. 5-dehydro-D-gluconate reductase, EC 1.1.1.69
   5-Dehydro-D-gluconate + H+ + NADPH → D-Gluconate + NADP+  (cytosol)
   Genes: k141_11_34

46. 2,5-diketo-D-gluconate reductase (NADPH), EC 1.1.1.215
   2,5-diketo-D-gluconate + H+ + NADPH → 5-Dehydro-D-gluconate + NADP+  (cytosol)
   Genes: k141_28_244

47. Deoxyribokinase, EC 2.7.1.15
   ATP + Deoxyribose → 2-Deoxy-D-ribose 5-phosphate + ADP + H+  (cytosol)
   Genes: k141_47_25

48. Deoxyribose-phosphate aldolase, EC 4.1.2.4
   2-Deoxy-D-ribose 5-phosphate → Acetaldehyde + Glyceraldehyde 3-phosphate  (cytosol)

49. D-fructose 1-phosphate phosphatase
   D-Fructose 1-phosphate + H2O → D-Fructose + Phosphate  (cytosol)
   Genes: k141_28_184 or k141_35_217

50. L-fuculose 1-phosphate aldolase, EC 4.1.2.17
   L-Fuculose 1-phosphate ⇌ Dihydroxyacetone phosphate + L-Lactaldehyde  (cytosol)
   Genes: k141_47_87

51. Alkaline phosphatase, EC 3.1.3.1, 3.1.3.2
   Dihydroxyacetone phosphate + H2O → Dihydroxyacetone + Phosphate  (cytosol)
   Genes: k141_28_184 or k141_50_39

52. Dihydroxyacetone phosphotransferase, EC 2.7.1.121
   Dihydroxyacetone + Phosphoenolpyruvate → Dihydroxyacetone phosphate + Pyruvate  (cytosol)
   Genes: k141_20_6

53. Glycerol-3-phosphate dehydrogenase (NADP), EC 1.1.1.94
   Glycerol 3-phosphate + NADP+ ⇌ Dihydroxyacetone phosphate + H+ + NADPH  (cytosol)
   Genes: k141_56_14

54. Beta-fructofuranosidase, EC 3.2.1.26
   H2O + Sucrose 6-phosphate → D-Fructose + D-Glucose 6-phosphate  (cytosol)
   Genes: k141_35_37

55. Glycerol 2-phosphate phosphatase (periplasmic), EC 3.1.3.19
   Glycerol 2-phosphate + H2O → Glycerol + Phosphate  (periplasm)
   Genes: k141_50_39

56. Glycerol-3-phosphatase, EC 3.1.3.2, 3.1.3.21
   Glycerol 3-phosphate + H2O → Glycerol + Phosphate  (cytosol)
   Genes: k141_56_284

57. A-galactosidase (melibiose), EC 3.2.1.22
   H2O + Melibiose → D-Galactose + D-Glucose  (cytosol)
   Genes: k141_46_9 or k141_4_14 or k141_50_52

58. Galactokinase, EC 2.7.1.6
   ATP + D-Galactose ⇌ ADP + Alpha-D-Galactose 1-phosphate + H+  (cytosol)
   Genes: k141_4_16

59. UDPglucose--hexose-1-phosphate uridylyltransferase, EC 2.7.7.12
   Alpha-D-Galactose 1-phosphate + UDPglucose ⇌ D-Glucose 1-phosphate + UDPgalactose  (cytosol)
   Genes: k141_4_17

60. Maltodextrin phosphorylase (maltopentaose), EC 2.4.1.1
   Maltopentaose + Phosphate ⇌ D-Glucose 1-phosphate + Maltotetraose  (cytosol)
   Genes: k141_58_39

61. Maltodextrin phosphorylase (maltohexaose), EC 2.4.1.1
   Maltohexaose + Phosphate ⇌ D-Glucose 1-phosphate + Maltopentaose  (cytosol)
   Genes: k141_58_39

62. Maltodextrin phosphorylase (maltoheptaose), EC 2.4.1.1
   Maltoheptaose + Phosphate ⇌ D-Glucose 1-phosphate + Maltohexaose  (cytosol)
   Genes: k141_58_39

63. Amylomaltase (maltohexaose), EC 2.4.1.25
   Maltose + Maltohexaose → D-Glucose + Maltoheptaose  (cytosol)
   Genes: k141_50_53 or k141_56_139

64. Maltodextrin glucosidase (maltoheptaose), EC 3.2.1.20
   H2O + Maltoheptaose → D-Glucose + Maltohexaose  (cytosol)
   Genes: k141_46_4 or k141_4_14 or k141_50_52

65. Maltodextrin glucosidase (maltohexaose), EC 3.2.1.20
   H2O + Maltohexaose → D-Glucose + Maltopentaose  (cytosol)
   Genes: k141_46_4 or k141_4_14 or k141_50_52

66. Amylomaltase (maltopentaose), EC 2.4.1.25
   Maltose + Maltopentaose → D-Glucose + Maltohexaose  (cytosol)
   Genes: k141_50_53 or k141_56_139

67. Maltodextrin glucosidase (maltopentaose), EC 3.2.1.20, 3.2.1.74
   H2O + Maltopentaose → D-Glucose + Maltotetraose  (cytosol)
   Genes: k141_46_4 or k141_4_14 or k141_50_52

68. Amylomaltase (maltotetraose), EC 2.4.1.25
   Maltose + Maltotetraose → D-Glucose + Maltopentaose  (cytosol)
   Genes: k141_50_53 or k141_56_139

69. Maltodextrin glucosidase (maltotetraose)
   H2O + Maltotetraose → D-Glucose + Maltotriose  (cytosol)
   Genes: k141_46_4 or k141_4_14 or k141_50_52

70. Amylomaltase (maltotriose), EC 2.4.1.25
   Maltose + Maltotriose → D-Glucose + Maltotetraose  (cytosol)
   Genes: k141_50_53 or k141_56_139

71. Maltodextrin glucosidase (maltotriose), EC 3.2.1.20
   H2O + Maltotriose → D-Glucose + Maltose  (cytosol)
   Genes: k141_46_32 or k141_46_4 or k141_4_14 or k141_50_52

72. Maltose trehalose isomerase, EC 5.4.99.16
   Trehalose ⇌ Maltose  (cytosol)
   Genes: k141_46_4 or k141_50_52 or k141_50_54

73. UDPglucose 4-epimerase, EC 5.1.3.2
   UDPglucose ⇌ UDPgalactose  (cytosol)
   Genes: k141_56_219

74. Galactitol-1-phosphate dehydrogenase, EC 1.1.1.251
   Galactitol 1-phosphate + NAD+ ⇌ H+ + NADH + D-Tagatose 6-phosphate  (cytosol)
   Genes: k141_56_143

75. Hydroxypyruvate reductase (NADH), EC 1.1.1.26, 1.1.1.29, 1.1.1.81
   H+ + Hydroxypyruvate + NADH → (R)-Glycerate + NAD+  (cytosol)
   Genes: k141_28_244 or k141_35_92 or k141_35_97

76. Hydroxypyruvate reductase (NADPH), EC 1.1.1.79, 1.1.1.81
   H+ + Hydroxypyruvate + NADPH → (R)-Glycerate + NADP+  (cytosol)
   Genes: k141_28_244 or k141_35_97

77. Acetyl-CoA:hexanoate-CoA transferase, EC 2.8.3.8
   Acetyl-CoA + Hexanoate (n-C6:0) → Acetate + Hexanoyl-CoA (n-C6:0CoA)  (cytosol)

78. B-galactosidase, EC 3.2.1.108, 3.2.1.23
   H2O + Lactose → D-Galactose + D-Glucose  (cytosol)
   Genes: k141_16_41 or k141_3_6 or k141_46_16

79. B-galactosidase, EC 3.2.1.108, 3.2.1.23
   H2O + Lactose → D-Galactose + D-Glucose  (periplasm)
   Genes: k141_16_35

80. Malate decarboxylating oxidoreductase (decarboxylating), EC 1.1.1.83
   D-Malate + NAD+ → CO2 + NADH + Pyruvate  (cytosol)
   Genes: k141_8_23

81. 3-Methylbutanoyl-CoA:(acceptor) 2,3-oxidoreductase, EC 1.3.8.4, 1.3.8.7, 1.3.99.10
   FAD + Isovaleryl-CoA ⇌ 3-Methylbut-2-enoyl-CoA + FADH2  (cytosol)

82. 2-methylcitrate dehydratase, EC 4.2.1.79
   2-Methylcitrate → Cis-2-Methylaconitate + H2O  (cytosol)

83. 2-methylisocitrate dehydratase, EC 4.2.1.99
   Cis-2-Methylaconitate + H2O ⇌ Methylisocitrate  (cytosol)
   Genes: k141_35_157

84. Methylmalonyl-CoA decarboxylase, EC 4.1.1.41, 4.1.1.9
   H+ + (S)-Methylmalonyl-CoA → CO2 + Propanoyl-CoA  (cytosol)
   Genes: k141_56_84

85. Phosphate acetyltransferase, EC 2.3.1.222, 2.3.1.8
   Phosphate + Propanoyl-CoA → CoA + Propanoyl phosphate  (cytosol)
   Genes: k141_33_127

86. Propionate kinase, EC 2.7.2.15
   ADP + Propanoyl phosphate ⇌ ATP + Propionate (n-C3:0)  (cytosol)
   Genes: k141_33_126

87. 2-Oxobutanoate formate lyase, EC 2.3.1.54
   2-Oxobutanoate + CoA → Formate + Propanoyl-CoA  (cytosol)
   Genes: k141_16_22 or k141_35_221 or (k141_35_221 and k141_35_222)

88. Phosphoglycolate phosphatase, EC 3.1.3.18
   2-Phosphoglycolate + H2O → Glycolate + Phosphate  (cytosol)
   Genes: k141_50_25

89. Phosphomannomutase, EC 5.4.2.8
   D-Mannose 1-phosphate ⇌ D-Mannose 6-phosphate  (cytosol)
   Genes: k141_12_5 or k141_33_98 or k141_56_193

90. Mannose 6-phosphate phosphatase
   H2O + D-Mannose 6-phosphate → D-Mannose + Phosphate  (cytosol)
   Genes: k141_35_217 or k141_56_284

91. Propane-1,2-diol:NADP+ 1-oxidoreductase, EC 1.1.1
   H+ + D-Lactaldehyde + NADPH → (R)-Propane-1,2-diol + NADP+  (cytosol)
   Genes: k141_35_45 or k141_47_97

92. Ribose 5-phosphate phosphatase
   H2O + Alpha-D-Ribose 5-phosphate → Phosphate + D-Ribose  (periplasm)
   Genes: k141_50_39

93. Ribulose-5-Phosphate Phosphatase
   H2O + D-Ribulose 5-phosphate → Phosphate + D-Ribulose  (cytosol)
   Genes: k141_28_184

94. Sucrose hydrolyzing enzyme, EC 2.4.1.10, 2.4.1.4, 2.4.1.9, 3.2.1.10, 3.2.1.20, 3.2.1.26, 3.2.1.48
   H2O + Sucrose → D-Fructose + D-Glucose  (cytosol)
   Genes: k141_35_37 or k141_46_4

95. Trehalose-6-phosphate hydrolase, EC 3.2.1.122, 3.2.1.93
   H2O + Alpha,alpha'-Trehalose 6-phosphate → D-Glucose 6-phosphate + D-Glucose  (cytosol)
   Genes: k141_46_4

96. Uridine hydrolase, EC 3.2.2.3
   H2O + Uridine → D-Ribose + Uracil  (cytosol)
   Genes: k141_35_22

97. Xylose isomerase, EC 5.3.1.5
   D-Xylose ⇌ D-Xylulose  (cytosol)
   Genes: k141_56_240

98. Xylulokinase, EC 2.7.1.17
   ATP + D-Xylulose → ADP + H+ + D-Xylulose 5-phosphate  (cytosol)
   Genes: k141_47_86 or k141_56_251